bin42.mdl (vicru93/Community-scale-metabolic-modelling-in-AD): Nicotinate and nicotinamide metabolism
Organism: an organism or community that the file does not name
14 reactions and 17 genes.
The model file names no subsystems; reactions are grouped by the subsystem or pathway that their identifiers have in BiGG, VMH, KEGG or MetaCyc, so a group may be only a fragment of its pathway.

reaction | equation | compartment | EC | gene rule | PMID
NAD+ phosphohydrolase | H2O + NAD => AMP + 2 H+ + Nicotinamide ribonucleotide | cytosol | 3.6.1.22, 3.6.1.9 | bin42.fa_assembly.RAST.CDS.315_mRNA and bin42.fa_assembly.RAST.CDS.315 | -
Nicotinamide ribonucleotide phosphohydrolase | H2O + Nicotinamide ribonucleotide => Phosphate + N-Ribosylnicotinamide | cytosol | 3.1.3.5 | bin42.fa_assembly.RAST.CDS.27_mRNA and bin42.fa_assembly.RAST.CDS.27 | -
N-Ribosylnicotinamide:orthophosphate ribosyltransferase | Phosphate + N-Ribosylnicotinamide <=> H+ + Nicotinamide + Ribose 1-phosphate | cytosol | 2.4.2.1 | bin42.fa_assembly.RAST.CDS.2735_mRNA and bin42.fa_assembly.RAST.CDS.2735 | -
Nicotinate D-ribonucleoside:orthophosphate ribosyltransferase | Phosphate + Nicotinate D-ribonucleoside <=> H+ + Niacin + Ribose 1-phosphate | cytosol | 2.4.2.1 | bin42.fa_assembly.RAST.CDS.2735_mRNA and bin42.fa_assembly.RAST.CDS.2735 | -
Nicotinate D-ribonucleotide:diphosphate phosphoribosyltransferase | PRPP + Niacin => PPi + Nicotinate ribonucleotide | cytosol | 2.4.2.11 | - | -
Nicotinate D-ribonucleotide phosphohydrolase | H2O + Nicotinate ribonucleotide => Phosphate + Nicotinate D-ribonucleoside | cytosol | 3.1.3.5 | bin42.fa_assembly.RAST.CDS.27_mRNA and bin42.fa_assembly.RAST.CDS.27 | -
ATP:nicotinamide-nucleotide adenylyltransferase | ATP + Nicotinate ribonucleotide <=> PPi + Deamido-NAD | cytosol | 2.7.7.18, 2.7.7.1 | bin42.fa_assembly.RAST.CDS.1825 and bin42.fa_assembly.RAST.CDS.1825_mRNA | -
Deamido-NAD+:L-glutamine amido-ligase (AMP-forming) | H2O + ATP + L-Glutamine + Deamido-NAD => NAD + PPi + AMP + L-Glutamate + 2 H+ | cytosol | 6.3.5.1 | bin42.fa_assembly.RAST.CDS.1006 | -
deamido-NAD+:ammonia ligase (AMP-forming) | ATP + NH3 + Deamido-NAD => NAD + PPi + AMP + 2 H+ | cytosol | 6.3.1.5, 6.3.5.1 | bin42.fa_assembly.RAST.CDS.1006 | -
ATP:nicotinamide-nucleotide adenylyltransferase | ATP + Nicotinamide ribonucleotide => NAD + PPi | cytosol | 2.7.7.18, 2.7.7.1 | bin42.fa_assembly.RAST.CDS.1825 and bin42.fa_assembly.RAST.CDS.1825_mRNA | -
ATP:NAD+ 2'-phosphotransferase | ATP + NAD <=> NADP + ADP + H+ | cytosol | 2.7.1.23 | bin42.fa_assembly.RAST.CDS.48 and bin42.fa_assembly.RAST.CDS.48_mRNA | -
L-aspartate:oxygen oxidoreductase | O2 + L-Aspartate => H2O2 + H+ + Iminoaspartate | cytosol | 1.4.3.16 | bin42.fa_assembly.RAST.CDS.2362_mRNA and bin42.fa_assembly.RAST.CDS.2362 | -
glycerone phosphate:iminosuccinate alkyltransferase (cyclizing) | Glycerone-phosphate + Iminoaspartate => 2 H2O + Phosphate + Quinolinate | cytosol | 2.5.1.72 | bin42.fa_assembly.RAST.CDS.583 and bin42.fa_assembly.RAST.CDS.583_mRNA | -
Nicotinate-nucleotide:pyrophosphate phosphoribosyltransferase (carboxylating) | H+ + PRPP + Quinolinate => CO2 + PPi + Nicotinate ribonucleotide | cytosol | 2.4.2.19 | bin42.fa_assembly.RAST.CDS.1355_mRNA and bin42.fa_assembly.RAST.CDS.1355 | -

Genes: bin42.fa_assembly.RAST.CDS.583, bin42.fa_assembly.RAST.CDS.583_mRNA, bin42.fa_assembly.RAST.CDS.27_mRNA, bin42.fa_assembly.RAST.CDS.27, bin42.fa_assembly.RAST.CDS.1006, bin42.fa_assembly.RAST.CDS.1355_mRNA, bin42.fa_assembly.RAST.CDS.1355, bin42.fa_assembly.RAST.CDS.1825, bin42.fa_assembly.RAST.CDS.1825_mRNA, bin42.fa_assembly.RAST.CDS.2735_mRNA, bin42.fa_assembly.RAST.CDS.2735, bin42.fa_assembly.RAST.CDS.315_mRNA, bin42.fa_assembly.RAST.CDS.315, bin42.fa_assembly.RAST.CDS.48, bin42.fa_assembly.RAST.CDS.48_mRNA, bin42.fa_assembly.RAST.CDS.2362_mRNA, bin42.fa_assembly.RAST.CDS.2362